One subsystem of AGORA2 Bacillus cereus K 5975c, a genome-scale metabolic model of Bacillus cereus K 5975c, version 2.01: 11 reactions and 15 genes.

1. adenylsuccinate lyase, EC 4.3.2.2
   N6-(1,2-Dicarboxyethyl)-AMP ⇌ AMP + Fumarate  (cytosol)
   Genes: (WP_000625682.1 or IGY_RS22950 or IGY_RS25925 or WP_016078039.1) or (IGY_RS25925 or WP_000625682.1 or IGY_RS22950 or WP_016078039.1)
   Rhea 16856; KEGG R01083; MetaNetX MNXR95493

2. adenylosuccinate lyase, EC 4.3.2.2
   (S)-2-[5-Amino-1-(5-phospho-D-ribosyl)imidazole-4-carboxamido]succinate ⇌ 5-Amino-1-(5-Phospho-D-ribosyl)imidazole-4-carboxamide + Fumarate  (cytosol)
   Genes: (WP_016078039.1 or IGY_RS25925 or WP_000625682.1 or IGY_RS22950) or (WP_016078039.1 or IGY_RS25925 or WP_000625682.1 or IGY_RS22950)
   MetaNetX MNXR95494

3. Phosphoribosylaminoimidazolecarboxamide Formyltransferase, EC 2.1.2.3
   10-Formyltetrahydrofolate + 5-Amino-1-(5-Phospho-D-ribosyl)imidazole-4-carboxamide ⇌ 5-Formamido-1-(5-phospho-D-ribosyl)imidazole-4-carboxamide + 5,6,7,8-Tetrahydrofolate  (cytosol)
   Genes: 1053217.3.5268_12.peg
   Rhea 22195; KEGG R04560; MetaNetX MNXR95639

4. IMP Cyclohydrolase, EC 2.1.2.3, 3.5.4.10
   H2O + IMP ⇌ 5-Formamido-1-(5-phospho-D-ribosyl)imidazole-4-carboxamide  (cytosol)
   Genes: 1053217.3.5268_12.peg
   Rhea 18448; KEGG R01127; MetaNetX MNXR100783

5. Glutamine Phosphoribosyldiphosphate Amidotransferase, EC 2.4.2.14
   L-glutamine + H2O + 5-Phospho-alpha-D-ribose 1-diphosphate → L-glutamate + Diphosphate + 5-Phospho-beta-D-ribosylamine  (cytosol)
   Genes: 1053217.3.5271.peg
   Rhea 14908; KEGG R01072; MetaNetX MNXR100287

6. phosphoribosylglycinamide synthetase, EC 6.3.4.13
   ATP + Glycine + 5-Phospho-beta-D-ribosylamine → ADP + N1-(5-Phospho-D-ribosyl)glycinamide + H+ + phosphate  (cytosol)
   Genes: 1053217.3.5267.peg
   MetaNetX MNXR69784

7. phosphoribosylglycinamide formyltransferase, irreversible, EC 2.1.2.2
   10-Formyltetrahydrofolate + N1-(5-Phospho-D-ribosyl)glycinamide → N2-Formyl-N1-(5-phospho-D-ribosyl)glycinamide + H+ + 5,6,7,8-Tetrahydrofolate  (cytosol)
   Genes: 1053217.3.5269_3.peg
   MetaNetX MNXR2551

8. Phosphoribosylformylglycinamidine Synthase, EC 6.3.5.3
   ATP + N2-Formyl-N1-(5-phospho-D-ribosyl)glycinamide + L-glutamine + H2O → ADP + 2-(Formamido)-N1-(5-phospho-D-ribosyl)acetamidine + L-glutamate + H+ + phosphate  (cytosol)
   Genes: 1053217.3.5272_5.peg or 1053217.3.5273_6.peg or 1053217.3.5274_7.peg
   MetaNetX MNXR103165

9. phosphoribosylaminoimidazole synthase, EC 6.3.3.1
   ATP + 2-(Formamido)-N1-(5-phospho-D-ribosyl)acetamidine → ADP + 5-amino-1-(5-phospho-D-ribosyl)imidazole + 2 H+ + phosphate  (cytosol)
   Genes: 1053217.3.5270_8.peg
   MetaNetX MNXR103157

10. Phosphoribosylaminoimidazole carboxylase, EC 4.1.1.21
   5-amino-1-(5-phospho-D-ribosyl)imidazole + ATP + Bicarbonate → 5-amino-1-(5-phospho-D-ribosyl)imidazole-4-carboxylate + ADP + H+ + phosphate  (cytosol)
   Genes: 1053217.3.5277_9.peg or 1053217.3.5278_22.peg
   MetaNetX MNXR79878

11. phosphoribosylaminoimidazolesuccinocarboxamide synthase, EC 6.3.2.6
   5-amino-1-(5-phospho-D-ribosyl)imidazole-4-carboxylate + L-aspartate + ATP → (S)-2-[5-Amino-1-(5-phospho-D-ribosyl)imidazole-4-carboxamido]succinate + ADP + H+ + phosphate  (cytosol)
   Genes: 1053217.3.5275_10.peg
   MetaNetX MNXR103158

Genes: WP_000625682.1, IGY_RS22950, IGY_RS25925, WP_016078039.1, 1053217.3.5268_12.peg, 1053217.3.5277_9.peg, 1053217.3.5278_22.peg, 1053217.3.5269_3.peg, 1053217.3.5271.peg, 1053217.3.5267.peg, 1053217.3.5270_8.peg, 1053217.3.5275_10.peg, 1053217.3.5272_5.peg, 1053217.3.5273_6.peg, 1053217.3.5274_7.peg

Subsystem: Purine synthesis